kbase_model (pg42876/Project_DraftModels): D-Glutamine and D-glutamate metabolism
Organism: an organism or community that the file does not name
3 reactions.
The model file names no subsystems; reactions are grouped by the subsystem or pathway that their identifiers have in BiGG, VMH, KEGG or MetaCyc, so a group may be only a fragment of its pathway.

- L-Alanine + ATP + UDP-MurNAc → H+ + ADP + UDP-N-acetylmuramoyl-L-alanine + Phosphate in the cytosol. UDP-N-acetylmuramate:L-alanine ligase (ADP-forming) (EC 6.3.2.8), no gene assigned.
- D-Glutamate + UDP-N-acetylmuramoyl-L-alanine + ATP → H+ + ADP + Phosphate + UDP-N-acetylmuramoyl-L-alanyl-D-glutamate in the cytosol. UDP-N-acetylmuramoyl-L-alanine:D-glutamate ligase(ADP-forming) (EC 6.3.2.9), no gene assigned.
- L-Glutamate → D-Glutamate in the cytosol. glutamate racemase (EC 5.1.1.3), no gene assigned.